Biosynthesis of various plant secondary metabolites - Listeria monocytogenes M7 (serotype 4a)
KEGG pathway lmq00999
Organism: Listeria monocytogenes M7 (serotype 4a) (Prokaryotes > Bacteria > Bacilli > Listeria)
Genes are placed on KEGG's reference pathway by orthology. The organism may not use every step.
Class: Metabolism > Biosynthesis of other secondary metabolites

[Reactions]
L-Methionine => S-Adenosyl-L-methionine. Orthophosphate + Diphosphate + S-Adenosyl-L-methionine <=> ATP + L-Methionine + H2O (R00177, EC 2.5.1.6). Catalysed by S-adenosylmethionine synthetase: metK (LMM7_1754).
cis-beta-D-Glucosyl-2-hydroxycinnamate => cis-2-Hydroxycinnamate. cis-beta-D-Glucosyl-2-hydroxycinnamate + H2O <=> cis-2-Hydroxycinnamate + D-Glucose (R04998, EC 3.2.1.21). Catalysed by beta-glucosidase: bglX (LMM7_1816), bglX (LMM7_2901); beta-glucosidase: bglA (LMM7_0398).
3-Dehydroshikimate => 3,5-Dehydroshikimate. 3-Dehydroshikimate + NADP+ <=> 3,5-Dehydroshikimate + NADPH + H+ (R12885, EC 1.1.1.25). Catalysed by shikimate dehydrogenase: aroE (LMM7_1575).
